ModelinRefCondition_udcpdp_c (bgoli/cbmpy-dev), a genome-scale metabolic model of an organism or community that the file does not name: subsystems with one or two reactions
The model file names no subsystems; reactions are grouped by the subsystem or pathway that their identifiers have in BiGG, VMH, KEGG or MetaCyc, so a group may be only a fragment of its pathway.

1. CTP synthase (NH3), EC 6.3.4.2
   ATP + Ammonium + UTP -> ADP + 2 H+ + Phosphate + CTP  (cytosol)
Subsystem: Nucleotide Metabolism

1. Peptidoglycan subunit synthesis Synechocystis sp. PCC6803
   Undecaprenyl-diphospho-N-acetylmuramoyl-(N-acetylglucosamine)-L-ala-D-glu-meso-2,6-diaminopimeloyl-D-ala-D-ala -> H+ + Peptidoglycan subunit of Synechocystis sp. PCC8603 + Undecaprenyl diphosphate  (cytosol)
2. Flypase
   Peptidoglycan subunit of Synechocystis sp. PCC8603 [cytosol] -> Peptidoglycan subunit of Synechocystis sp. PCC8603 [periplasm]
Subsystem: Peptidoglycan biosynthesis

1. pyridoxine oxidase, EC 1.1.3.12, 1.4.3.5
   O2 + Pyridoxine <-> Hydrogen peroxide + Pyridoxal  (cytosol)
2. pyridoxine 5'-phosphate oxidase
   O2 + Pyridoxine 5'-phosphate <-> Hydrogen peroxide + Pyridoxal 5'-phosphate  (cytosol)
Subsystem: Vitamin B6 metabolism

1. succinate-semialdehyde dehydrogenase (NADP) reversible
   H2O + NADP+ + Succinic semialdehyde <-> 2 H+ + NADPH + Succinate  (cytosol)
2. HCO3 equilibration reaction, EC 4.2.1.1
   CO2 + H2O <-> H+ + Bicarbonate  (cytosol)
Subsystem: Butanoate metabolism

1. glycerate kinase, EC 2.7.1.31
   ATP + (R)-Glycerate -> ADP + H+ + 3-Phospho-D-glycerate  (cytosol)
2. glyoxalate carboligase, EC 4.1.1.47
   H+ + 2 Glyoxylate -> CO2 + 2-Hydroxy-3-oxopropanoate  (cytosol)
Subsystem: Glyoxylate Metabolism

1. Precorrin 5 <=> Precorrin 6X, EC 2.1.1.152
   H2O + S-Adenosyl-L-methionine + Precorrin 5 -> H+ + Acetate + S-Adenosyl-L-homocysteine + Precorrin 6A  (cytosol)
2. precorrin-8X methylmutase, EC 5.4.99.61
   H+ + Precorrin 8 -> Hydrogenobyrinate  (cytosol)
Subsystem: Cofactor biosynthesis: Vitamin B12

1. 6-pyruvoyltetrahydropterin synthase, EC 4.2.3.12
   2-Amino-4-hydroxy-6-(erythro-1,2,3-trihydroxypropyl)dihydropteridine triphosphate -> Inorganic triphosphate + 6-Pyruvoyl-5,6,7,8-tetrahydropterin  (cytosol)
Subsystem: Tetrahydrobiopterin

1. catalase, EC 1.11.1.21, 1.11.1.6
   2 Hydrogen peroxide -> O2 + 2 H2O  (cytosol)
Subsystem: ROS Detoxification

1. Heme oxygenase 1, EC 1.14.99.3
   5 H+ + 3 O2 + 3 NADPH + Protoheme -> 3 H2O + 3 NADP+ + Biliverdin + Fe2+ + Carbon monoxide  (cytosol)
2. Nad(p)h biliverdin reductase, EC 1.3.1.24
   H+ + NADPH + Biliverdin -> NADP+ + Bilirubin  (cytosol)
Subsystem: Heme Degradation

1. acetoacetyl CoA reductase, EC 1.1.1.36
   H+ + NADPH + Acetoacetyl-CoA -> NADP+ + (R)-3-Hydroxybutyryl-CoA  (cytosol)
2. PHB synthetasa
   (R)-3-Hydroxybutyryl-CoA + Growing PHB granule -> CoA + PHB granule  (cytosol)
Subsystem: PHB byosynthesis

1. polyphosphate kinase
   ATP + Diphosphate <-> ADP + Inorganic triphosphate  (cytosol)
Subsystem: Respiration

1. Ribulose-bisphosphate carboxylase, EC 1.13.11, 4.1.1.39
   O2 + D-Ribulose 1,5-bisphosphate -> 2 H+ + 3-Phospho-D-glycerate + 2-Phosphoglycolate  (cytosol)
Subsystem: Carbon fixation

1. Pyruvate dehydrogenase (dihydrolipoamide dehydrogenase) reversible, EC 1.8.1, 1.8.1.4
   NAD+ + Dihydrolipoamide <-> H+ + NADH + Lipoamide  (cytosol)
Subsystem: TCA cycle

1. puta3, EC 1.2.1.88, 1.5.1.12
   NAD+ + H2O + L-Glutamate 5-semialdehyde -> 2 H+ + NADH + L-Glutamate  (cytosol)
Subsystem: Amino Acid Metabolism

1. ferredoxin-sulfite reductase, EC 1.8.7.1
   8 H+ + 6 Reduced ferredoxin + Sulfite -> 3 H2O + 6 Oxidized ferredoxin + Hydrogen sulfide  (cytosol)
Subsystem: Sulfur Cysteine and methionine metabolism

1. nucleoside-diphosphate kinase (ATP_dIDP), EC 2.7.4.6
   ATP + dIDP <-> ADP + dITP  (cytosol)
2. sulfate adenylyltransferase, EC 2.7.7.4
   ATP + H+ + Sulfate -> Diphosphate + Adenosine 5'-phosphosulfate  (cytosol)
Subsystem: Nucleotides

1. Cyanophycinase
   2 H2O + Cyanophycin (multi-Larginyl-poli [L--aspartic acid]) polimer (n+2) -> L-Aspartate + L-Arginine + Cyanophycin (multi-Larginyl-poli [L--aspartic acid]) polimer (n)  (cytosol)
2. Cyanophycin sinthetase
   2 ATP + L-Aspartate + L-Arginine + Cyanophycin (multi-Larginyl-poli [L--aspartic acid]) polimer (n) -> 2 ADP + 2 H+ + 2 Phosphate + Cyanophycin (multi-Larginyl-poli [L--aspartic acid]) polimer (n+2)  (cytosol)
Subsystem: cyanophycin metabolism

1. glycerol-3-phosphate dehydrogenase (FAD), EC 1.1.5.3, 1.1.99.5
   FAD [cytosol] + Glycerol 3-phosphate [cytosol] -> Dihydroxyacetone phosphate [cytosol] + FADH2 [extracellular space]
2. ribulose-bisphosphate carboxylase, EC 4.1.1.39
   CO2 + H2O + D-Ribulose 1,5-bisphosphate -> 2 H+ + 2 3-Phospho-D-glycerate  (cytosol)
Subsystem: Central Metabolism

1. squalene mutase (cyclizing), EC 5.4.99.17
   Squalene -> Diploptene  (cytosol)
2. squalene mutase (cyclizing), EC 4.2.1.129
   H2O + Squalene -> Diplopterol  (cytosol)
Subsystem: Steroid biosynthesis

1. nucleoside-diphosphate kinase (ATP_IDP), EC 2.7.4.6
   ATP + IDP <-> ADP + ITP  (cytosol)
2. adenine phosphoribosyltransferase, EC 2.4.2.7
   Diphosphate + 5-Amino-1-(5-Phospho-D-ribosyl)imidazole-4-carboxamide <-> 5-Phospho-alpha-D-ribose 1-diphosphate + C04051  (cytosol)
Subsystem: Purine metabolism

1. Squalene synthase, EC 2.5.1.21
   H+ + NADPH + 2 Farnesyl diphosphate -> NADP+ + 2 Diphosphate + Squalene  (cytosol)
Subsystem: Sterol Metabolism

1. beta-Aminopropion aldehyde_NAD+ oxidoreductase
   NAD+ + H2O + beta-Aminopropion aldehyde -> 2 H+ + NADH + beta-Alanine  (cytosol)
Subsystem: beta-Alanine metabolism

1. pyridoxal oxidase, EC 1.4.3.5
   0.5 O2 + 2 H2O + Ammonium + Pyridoxal <-> 2 Hydrogen peroxide + Pyridoxamine  (cytosol)
Subsystem: Pyridoxine Metabolism

1. NMN synthetase, EC 2.4.2.12
   H+ + 5-Phospho-alpha-D-ribose 1-diphosphate + Nicotinamide -> Diphosphate + NMN  (cytosol)
2. NAD synthase (glutamine-hydrolysing), EC 6.3.5.1
   ATP + H2O + L-Glutamine + Deamino-NAD+ -> H+ + NAD+ + Diphosphate + L-Glutamate + AMP  (cytosol)
Subsystem: NAD Metabolism

1. pyruvate kinase(5), EC 2.7.1.40
   H+ + Phosphoenolpyruvate + IDP -> Pyruvate + ITP  (cytosol)
2. dCTP deaminase, EC 3.5.4.13
   H+ + H2O + CTP -> Ammonium + UTP  (cytosol)
Subsystem: Pyrimidine metabolism

1. Bidirectional [NiFe] Hydrogenase, EC 1.12.1.3, 1.12.1.5
   H+ + NADPH <-> NADP+ + H2  (cytosol)
Subsystem: Hydrogen production

1. pyruvate dehydrogenase (lipoamide), EC 1.2.4.1
   H+ + Pyruvate + Lipoamide -> CO2 + S-Acetyldihydrolipoamide  (cytosol)
2. pyruvate dehydrogenase (dihydrolipoamide) reversible, EC 2.3.1.12, 2.3.1.168
   CoA + S-Acetyldihydrolipoamide <-> Acetyl-CoA + Dihydrolipoamide  (cytosol)
Subsystem: Gluconeogenesis

1. aspartate kinase, irreversible
   ATP + L-Aspartate -> ADP + 4-Phospho-L-aspartate  (cytosol)
2. homoserine dehydrogenase (NADH)
   NAD+ + L-Homoserine <-> H+ + NADH + L-Aspartate 4-semialdehyde  (cytosol)
Subsystem: Glycine, serine, alanine, and threonine metabolism

1. decaprenyl synthase, EC 2.5.1.91
   Farnesyl diphosphate + 7 Isopentenyl diphosphate -> 7 Diphosphate + all trans Decaprenyl diphosphate  (cytosol)
2. undecaprenyl-diphosphate synthase
   Isopentenyl diphosphate + all trans Decaprenyl diphosphate -> Diphosphate + Undecaprenyl diphosphate  (cytosol)
Subsystem: Polyprenyl Metabolism

1. Phenylpyruvate_oxygen oxidoreductase (hydroxylating,decarboxylating), EC 1.13.11.27
   O2 + Phenylpyruvate -> CO2 + 2-Hydroxyphenylacetate  (cytosol)
Subsystem: Phenylalanine metabolism

1. Bicarbonate transport via diffusion (extracellular to periplasm)
   Bicarbonate [extracellular space] <-> Bicarbonate [periplasm]
Subsystem: Transport, Outer Membrane

1. sucrose phosphate synthase, EC 2.4.1.14
   D-Fructose 6-phosphate + UDPglucose -> H+ + UDP + Sucrose 6-phosphate  (cytosol)
2. sucrose-phosphate phosphatase, EC 3.1.3.24
   H2O + Sucrose 6-phosphate -> Phosphate + Sucrose  (cytosol)
Subsystem: Glycogen and sucrose metabolism

1. 3,4-Dihydroxyphenylethyleneglycol_NAD+ oxidoreductase, EC 1.1.1.1
   H+ + 3,4-Dihydroxymandelaldehyde + NADH <-> 3,4-Dihydroxyphenylethyleneglycol + NAD+  (cytosol)
2. 4-Hydroxyphenylpyruvate_oxygen oxidoreductase, EC 1.13.11.27
   3-(4-Hydroxyphenyl)pyruvate + O2 -> CO2 + Homogentisate  (cytosol)
Subsystem: Tyrosine metabolism

1. farnesyltranstransferase, EC 2.5.1.29
   Farnesyl diphosphate + Isopentenyl diphosphate -> Diphosphate + Geranylgeranyl diphosphate  (cytosol)
Subsystem: Cholesterol metabolism

1. thiazole synthesis from xylulose
   Oxidized ferredoxin + L-Cysteine + L-Tyrosine + 1-deoxy-D-xylulose -> H+ + CO2 + H2O + Pyruvate + Ammonium + Reduced ferredoxin + 4-Hydroxy-benzyl alcohol + 4-Methyl-5-(2-hydroxyethyl)-thiazole  (cytosol)
Subsystem: Thiamin Biosynthesis

1. 4-amino-5-hydroxymethyl-2-methylpyrimidine synthetase
   2 H+ + 5-amino-1-(5-phospho-D-ribosyl)imidazole -> Phosphate + 4-Amino-5-hydroxymethyl-2-methylpyrimidine + Glycolaldehyde  (cytosol)
Subsystem: Thiamine metabolism

1. 4'-Phosphopantothenate:L-cysteine ligase, EC 6.3.2, 6.3.2.5
   ATP + L-Cysteine + D-4'-Phosphopantothenate -> H+ + Diphosphate + AMP + N-((R)-4-Phosphopantothenoyl)-L-cysteine  (cytosol)
Subsystem: CoA Biosynthesis

1. co transport via diffusion (extracellular to periplasm)
   Carbon monoxide [extracellular space] <-> Carbon monoxide [periplasm]
Subsystem: Transport, extracellular

1. arginase, EC 3.5.3.1
   H2O + L-Arginine -> Urea + Ornithine  (cytosol)
Subsystem: Urea cycle/amino group metabolism

1. phosphoribulokinase, EC 2.7.1.19
   ATP + D-Ribulose 5-phosphate -> ADP + H+ + D-Ribulose 1,5-bisphosphate  (cytosol)
Subsystem: Calvin cycle/Pentose phosphate pathway

1. dihydroneopterin aldolase
   Dihydroneopterin -> Glycolaldehyde + 2-Amino-4-hydroxy-6-hydroxymethyl-7,8-dihydropteridine  (cytosol)
2. Dihydropteroate synthase
   4-Aminobenzoate + 2-Amino-4-hydroxy-6-hydroxymethyl-7,8-dihydropteridine -> H2O + Dihydropteroate  (cytosol)
Subsystem: Folate biosynthesis

1. Nucleoside-triphosphatase (ATP), EC 3.6.1.15, 3.6.1.3, 3.6.1.5
   ATP + H2O -> ADP + Phosphate + H+  (cytosol)
Subsystem: Biomass and maintenance functions

1. UTP-glucose-1-phosphate uridylyltransferase
   H+ + UTP + D-Glucose 1-phosphate <-> Diphosphate + UDPglucose  (cytosol)
2. galactokinase
   ATP + D-Galactose -> ADP + H+ + alpha-D-Galactose 1-phosphate  (cytosol)
Subsystem: Galactose metabolism

1. phosphoribosylaminoimidazole carboxylase, EC 4.1.1.21
   CO2 + 5-amino-1-(5-phospho-D-ribosyl)imidazole <-> H+ + 5-amino-1-(5-phospho-D-ribosyl)imidazole-4-carboxylate  (cytosol)
Subsystem: IMP Biosynthesis

1. Urea transport via ABC system (periplasm)
   ATP [cytosol] + H2O [cytosol] + Urea [periplasm] -> ADP [cytosol] + H+ [cytosol] + Phosphate [cytosol] + Urea [cytosol]
Subsystem: Transport, ABC system

1. threonine-phosphate decarboxylase
   H+ + L-Threonine O-3-phosphate -> CO2 + D-1-Aminopropan-2-ol O-phosphate  (cytosol)
Subsystem: Vitamin B12 metabolism

1. pantetheine-phosphate adenylyltransferase
   ATP + H+ + Pantetheine 4'-phosphate <-> Diphosphate + Dephospho-CoA  (cytosol)
Subsystem: COA SYNTHESIS

1. aldehyde dehydrogenase (indole-3-acetaldehyde, NAD), EC 1.2.1.3
   NAD+ + H2O + Indole-3-acetaldehyde -> 2 H+ + NADH + Indole-3-acetate  (cytosol)
Subsystem: Tryptophan metabolism

1. UDP-N-acetylmuramoyl-L-alanyl-D-glutamyl-L-lysyl-D-alanyl-D-alanine synthetase (gamma-glutamate), EC 6.3.2.10
   ATP + D-Alanyl-D-alanine + Reduced ferredoxin + UDP-N-acetylmuramoyl-L-alanyl-gamma-D-glutamyl-L-lysine -> ADP + Phosphate + Oxidized ferredoxin + UDP-N-acetylmuramoyl-L-alanyl-gamma-D-glutamyl-L-lysyl-D-alanyl-D-alanine  (cytosol)
Subsystem: Peptidoglycan Metabolism

1. glutathione peridoxase
   Hydrogen peroxide + 2 Reduced glutathione <-> 2 H2O + Oxidized glutathione  (cytosol)
2. glutathione hydralase (periplasmic), EC 3.4.19, 3.4.19.13
   H2O + Reduced glutathione -> L-Glutamate + Cys-Gly  (cytosol)
Subsystem: Glutathione metabolism

1. phosphoglycerate dehydrogenase reversible, EC 1.1.1.95
   NAD+ + 3-Phospho-D-glycerate -> H+ + NADH + 3-Phosphohydroxypyruvate  (cytosol)
2. glycine hydroxymethyltransferase, reversible, EC 2.1.2.1
   5,6,7,8-Tetrahydrofolate + L-Serine <-> H2O + Glycine + 5,10-Methylenetetrahydrofolate  (cytosol)
Subsystem: Glycine and Serine Metabolism

1. cobaltochelatase, EC 6.6.1.2
   ATP + H2O + Co2+ + Hydrogenobyrinate a,c diamide -> ADP + 2 H+ + Phosphate + Cob(II)yrinate a,c diamide  (cytosol)
Subsystem: Cofactor and Prosthetic Group Biosynthesis, Porphyrin and Chlorophyll Metabolism

1. glutamate-1-semialdehyde aminotransferase
   L-Glutamate 1-semialdehyde -> 5-Amino-4-oxopentanoate  (cytosol)
Subsystem: Heme synthesis

1. myo-Inositol-1-phosphate synthase, EC 5.5.1.4
   D-Glucose 6-phosphate -> 1D-myo-Inositol 1-phosphate  (cytosol)
Subsystem: Inositol phosphate metabolism

1. geranylgeranyl diphosphate reductase, EC 1.3.1.83
   3 H+ + 3 NADPH + Geranylgeranyl diphosphate -> 3 NADP+ + Phytyl diphosphate  (cytosol)
Subsystem: Terpenoid Biosynthesis

1. Anthranilate synthase 2, EC 4.1.3.27
   chorismate + Ammonium -> H+ + Pyruvate + H2O + Anthranilate  (cytosol)
Subsystem: Phenylalanine, tyrosine and tryptophan biosynthesis

1. D-Glyceraldehyde dehydrogenase, EC 1.2.1.3
   NAD+ + H2O + D-Glyceraldehyde <-> 2 H+ + NADH + (R)-Glycerate  (cytosol)
Subsystem: Glycerolipid metabolism

1. demethylphylloquinone methyltransferase, EC 2.1.1.163
   S-Adenosyl-L-methionine + Demethylphylloquinone -> H+ + S-Adenosyl-L-homocysteine + Phylloquinone  (cytosol)
Subsystem: Phylloquinone biosynthesis

1. L-serine ammonia-lyase, EC 4.3.1.15, 4.3.1.17, 4.3.1.19
   L-Serine -> Pyruvate + Ammonium  (cytosol)
Subsystem: Glycine, serine and threonine metabolism

1. serine O-acetyltransferase, irreversible
   Acetyl-CoA + L-Serine -> CoA + O-Acetyl-L-serine  (cytosol)
Subsystem: Methionine and cysteine metabolism

1. phosphoribosylglycinamide synthetase
   ATP + Glycine + 5-Phospho-beta-D-ribosylamine -> ADP + H+ + Phosphate + N1-(5-Phospho-D-ribosyl)glycinamide  (cytosol)
2. phosphoribosylaminoimidazolesuccinocarboxamide synthase
   ATP + L-Aspartate + 5-amino-1-(5-phospho-D-ribosyl)imidazole-4-carboxylate <-> ADP + H+ + Phosphate + (S)-2-[5-Amino-1-(5-phospho-D-ribosyl)imidazole-4-carboxamido]succinate  (cytosol)
Subsystem: Purine synthesis

1. urease, EC 3.5.1.5
   2 H+ + H2O + Urea -> CO2 + 2 Ammonium  (cytosol)
Subsystem: UREA CYCLE

1. oxalate decarboxylase, EC 4.1.1.2
   H+ + Oxalate -> CO2 + Formate  (cytosol)
Subsystem: Photorespiration/Glyoxylate Degredation

1. O2 transport (diffusion), lumen
   O2 [thylakoid lumen] <-> O2 [cytosol]
2. H2O transport via diffusion (tilacoid)
   H2O [thylakoid lumen] <-> H2O [cytosol]
Subsystem: Transport: Thylakoid Membrane

1. UDP-N-acetyl-D-glucosamine 2-epimerase (Hydrolysis), EC 3.2.1.183, 5.1.3.14, 5.1.3.7
   H2O + UDP-N-acetyl-D-glucosamine <-> H+ + UDP + N-Acetyl-D-mannosamine  (cytosol)
Subsystem: Aminosugar metabolism

1. Acetolactate decarboxylase, EC 4.1.1.5
   (S)-2-Acetolactate + H+ <-> CO2 + R-Acetoin  (cytosol)
Subsystem: Carbohydrate Metabolism